D-Glutamine and D-glutamate metabolism in Desulfosporosinus orientis DSM 765
Subsystem of KBase model GCF_000235605.1, a genome-scale metabolic model of Desulfosporosinus orientis DSM 765. It holds 3 reactions and 3 genes.
The model file names no subsystems; reactions are grouped by the subsystem or pathway that their identifiers have in BiGG, VMH, KEGG or MetaCyc, so a group may be only a fragment of its pathway.

- ATP + L-Alanine + UDP-MurNAc -> ADP + Phosphate + H+ + UDP-N-acetylmuramoyl-L-alanine in the cytosol. UDP-N-acetylmuramate:L-alanine ligase (ADP-forming) (EC 6.3.2.8), encoded by DESOR_RS01490.
- ATP + D-Glutamate + UDP-N-acetylmuramoyl-L-alanine -> ADP + Phosphate + H+ + UDP-N-acetylmuramoyl-L-alanyl-D-glutamate in the cytosol. UDP-N-acetylmuramoyl-L-alanine:D-glutamate ligase(ADP-forming) (EC 6.3.2.9), encoded by DESOR_RS23175.
- L-Glutamate <-> D-Glutamate in the cytosol. glutamate racemase (EC 5.1.1.3), encoded by DESOR_RS25395.

Genes: DESOR_RS01490, DESOR_RS23175, DESOR_RS25395